AGORA2 Bacillus cereus FRI 35: Propanoate metabolism
Organism: Bacillus cereus FRI 35
15 reactions and 38 genes.

1. 2-Hydroxybutyrate:NAD+ Oxidoreductase (2HBO), EC 1.1.1.27
   2-Hydroxybutyrate + NAD+ <=> 2-Oxobutanoate + H+ + NADH  (cytosol)
   Genes: BCK_RS10780 or WP_000820657.1 or BCK_RS11420 or WP_000715337.1 or BCK_RS25525 or WP_000715321.1

2. 2-Oxobutanoate formate lyase (OBTFL), EC 2.3.1.54
   2-Oxobutanoate + CoA => Formate + Propanoyl-CoA  (cytosol)
   Genes: BCK_RS05790

3. 2-Methylcitrate Synthase (MCITS), EC 2.3.3.5
   H2O + Oxaloacetate + Propanoyl-CoA => 2-methylcitrate(3-) + CoA + H+  (cytosol)
   Genes: BCK_RS23760 or BCK_RS02735

4. 2-methylcitrate dehydratase (MCITD), EC 4.2.1.79
   2-methylcitrate(3-) => (Z)-but-2-ene-1,2,3-tricarboxylate + H2O  (cytosol)
   Genes: WP_000598150.1 or BCK_RS23755

5. 2-Methylisocitrate Dehydratase (MICITDr), EC 4.2.1.99
   (Z)-but-2-ene-1,2,3-tricarboxylate + H2O <=> (2S,3R)-3-hydroxybutane-1,2,3-tricarboxylate  (cytosol)
   Genes: BCK_RS17860

6. methylisocitrate lyase (MCITL2), EC 4.1.3.30
   (2S,3R)-3-hydroxybutane-1,2,3-tricarboxylate <=> Pyruvate + Succinate  (cytosol)
   Genes: WP_000312650.1 or BCK_RS23750

7. Malonyl CoA pyruvate carboxytransferase (MALCOAPYRCT)
   Malonyl-CoA + Pyruvate <=> Acetyl-CoA + Oxaloacetate  (cytosol)
   Genes: WP_000018836.1 or BCK_RS16460

8. S 2 Methyl 3 oxopropanoyl CoA pyruvate carboxyltransferase (PYRCT)
   (S)-methylmalonyl-CoA(5-) + Pyruvate <=> Oxaloacetate + Propanoyl-CoA  (cytosol)
   Genes: WP_000018836.1 or BCK_RS16460

9. Propanoyl-CoA:acetyl-CoA C-acyltransferase (PPCOACAT)
   choloyl-CoA(4-) + Propanoyl-CoA <=> 3alpha,7alpha,12alpha-trihydroxy-24-oxo-5beta-cholestan-26-oyl-CoA(4-) + CoA  (cytosol)
   Genes: WP_001084174.1

10. Phosphate acetyltransferase (PTA2), EC 2.3.1.8
   phosphate + Propanoyl-CoA => CoA + Propanoyl phosphate  (cytosol)
   Genes: WP_000067214.1 or BCK_RS08960

11. Propionate kinase (PPAKr), EC 2.7.2.1
   ADP + Propanoyl phosphate <=> ATP + Propionate  (cytosol)
   Genes: BCK_RS12660 or WP_000034576.1

12. Acetate Coenzyme A Ligase (ADP-Forming) (ACCOAL), EC 6.2.1.13
   ATP + CoA + Propionate => ADP + phosphate + Propanoyl-CoA  (cytosol)
   Genes: unknown gene and BCK_RS12520

13. Acetoacetyl Coenzyme A:Acetate Coa-Transferase (AACOAT), EC 6.2.1.16
   Acetoacetate + ATP + CoA => Acetoacetyl-CoA + AMP + Diphosphate  (cytosol)
   Genes: BCK_RS22675 and (BCK_RS03820 or WP_000980171.1 or BCK_RS17800 or WP_000282007.1 or BCK_RS18805 or BCK_RS13240 or WP_001055165.1 or BCK_RS02865 or WP_000414719.1)

14. ATP:branched-chain-fatty-acid 1-phosphotransferase (BFAPT)
   ATP + H+ + Isobutyrate, 2-Methylpropanoate <=> 2-Methylpropanoyl phosphate + ADP  (cytosol)
   Genes: WP_000448049.1 or WP_000692473.1

15. 3-Oxopropanoate:NADP+ oxidoreductase (decarboxylating, CoA-acetylating) (MMSAD5)
   CoA + 3-oxopropanoate + NADP+ <=> H+ + Malonyl-CoA + NADPH  (cytosol)
   Genes: BCK_RS16915 or WP_000591701.1 or WP_000414848.1 or BCK_RS23375